Glutamate metabolism in an organism or community that the file does not name
Subsystem of SRR9275420.asm1 (Gibbons-Lab/2021_microbiome_course_data), a genome-scale metabolic model of an organism or community that the file does not name. It holds 8 reactions and 15 genes.
The model file names no subsystems; reactions are grouped by the subsystem or pathway that their identifiers have in BiGG, VMH, KEGG or MetaCyc, so a group may be only a fragment of its pathway.

1. UDP N acetylglucosamine diphosphorylase (UDPACGLP), EC 2.7.7.23
   N-Acetyl-D-glucosamine 1-phosphate + H+ + UTP <=> Diphosphate + UDP-N-acetyl-D-galactosamine  (cytosol)
   Genes: k141_32_303

2. Glutamine synthetase (GLNS), EC 6.3.1.2
   ATP + L-Glutamate + Ammonium => ADP + L-Glutamine + H+ + Phosphate  (cytosol)
   Genes: k141_13_30 or k141_21_222

3. Glutaminase (GLUN), EC 1.4.1.13, 1.4.7.1, 3.5.1.2, 3.5.1.38, 4.3.3.6, 6.3.4.2, 6.3.5.2, 6.3.5.4, 6.3.5.5
   L-Glutamine + H2O => L-Glutamate + Ammonium  (cytosol)
   Genes: k141_16_140 or k141_16_141 or k141_21_169 or k141_32_161 or k141_32_94 or (k141_18_25 and k141_18_26)

4. Glutamate Decarboxylase (GLUDC), EC 4.1.1.15
   L-Glutamate + H+ => 4-Aminobutanoate + CO2  (cytosol)
   Genes: k141_3_2

5. Glutamate dehydrogenase  NAD (GLUDxi), EC 1.4.1.2, 1.4.1.3, 1.4.1.4
   L-Glutamate + H2O + NAD+ <=> 2-Oxoglutarate + H+ + NADH + Ammonium  (cytosol)
   Genes: k141_8_28

6. Glutamate dehydrogenase (NADP) (GLUDy), EC 1.4.1.13, 1.4.1.3, 1.4.1.4
   L-Glutamate + H2O + NADP+ <=> 2-Oxoglutarate + H+ + NADPH + Ammonium  (cytosol)
   Genes: k141_8_28 or (k141_32_160 and k141_8_66)

7. Glutamate synthase  NADH2 (GLUSx), EC 1.4.1.14
   2-Oxoglutarate + L-Glutamine + H+ + NADH => 2 L-Glutamate + NAD+  (cytosol)
   Genes: k141_32_160 or k141_32_161 or k141_32_261 or (k141_32_160 and k141_32_161)

8. Glutamate synthase (NADPH) (GLUSy), EC 1.4.1.13
   2-Oxoglutarate + L-Glutamine + H+ + NADPH => 2 L-Glutamate + NADP+  (cytosol)
   Genes: k141_32_160 or k141_32_161 or k141_32_261 or (k141_32_160 and k141_32_161) or (k141_32_160 and k141_8_66)

Genes: k141_13_30, k141_21_222, k141_3_2, k141_8_28, k141_32_160, k141_8_66, k141_16_140, k141_16_141, k141_21_169, k141_32_161, k141_32_94, k141_18_25, k141_18_26, k141_32_261, k141_32_303